# De Novo Triacylglycerol Biosynthesis TG(20:0/22:6(4Z,7Z,10Z,13Z,16Z,19Z)/22:5(4Z,7Z,10Z,13Z,16Z)) (SMP0153043)

Organism: Bos taurus
Category: Metabolite Pathway / Metabolic
Propagated by homology from SMP0019471

## Description
A triglyceride (TG, triacylglycerol, TAG, or triacylglyceride) is an ester derived from glycerol and three fatty acids. Triglycerides are the main constituents of body fat in humans and other animals, as well as vegetable fat. They are also present in the blood to enable the bidirectional transference of adipose fat and blood glucose from the liver, and are a major component of human skin oils. (Wikipedia) De novo biosynthesis of triglycerides is also known as the phosphatidic acid pathway, and it is mainly associated with the liver and adipose tissue. All membrane-localized enzymes are coloured dark green in the image. First, dihydroxyacetone phosphate (or glycerone phosphate) from glycolysis is used by the cytosolic enzyme glycerol-3-phosphate dehydrogenase [NAD(+)] to synthesize sn-glycerol 3-phosphate. Second, the mitochondrial outer membrane enzyme glycerol-3-phosphate acyltransferase esterifies an acyl-group to the sn-1 position of sn-glycerol 3-phosphate to form 1-acyl-sn-glycerol 3-phosphate (lysophosphatidic acid or LPA). The next three steps are localized to the endoplasmic reticulum membrane. The enzyme 1-acyl-sn-glycerol-3-phosphate acyltransferase converts LPA into phosphatidic acid (1,2-diacyl-sn-glycerol 3-phosphate) by esterifying an acyl-group to the sn-2 position of the glycerol backbone. Next, magnesium-dependent phosphatidate phosphatase catalyzes the conversion of phosphatidic acid into diacylglycerol. Last, the enzyme diacylglycerol O-acyltransferase synthesizes triacylglycerol from diacylglycerol and a fatty acyl-CoA.

## Reactions among these elements
1. Dihydroxyacetone phosphate + NADH => Glycerol 3-phosphate + NAD; catalyst: Glycerol-3-phosphate dehydrogenase [NAD(+)], cytoplasmic (GPD1)
2. Eicosanoyl-CoA + Glycerol 3-phosphate => Coenzyme A + LysoPA(20:0/0:0); catalyst: Glycerol-3-phosphate acyltransferase (GNPAT)
3. LysoPA(20:0/0:0) + Docosahexaenoyl-CoA => Coenzyme A + PA(20:0/22:6(4Z,7Z,10Z,13Z,16Z,19Z)); catalyst: 1-Acyl-sn-glycerol-3-phosphate acyltransferase (AGPAT1)
4. PA(20:0/22:6(4Z,7Z,10Z,13Z,16Z,19Z)) + Water => DG(20:0/22:6(4Z,7Z,10Z,13Z,16Z,19Z)/0:0) + Phosphate; catalyst: Phosphatidate phosphatase
5. DG(20:0/22:6(4Z,7Z,10Z,13Z,16Z,19Z)/0:0) + Osbondoyl-CoA => TG(20:0/22:6(4Z,7Z,10Z,13Z,16Z,19Z)/22:5(4Z,7Z,10Z,13Z,16Z)) + Coenzyme A; catalyst: Diacylglycerol O-acyltransferase

## Proteins
Glycerol-3-phosphate dehydrogenase [NAD(+)], cytoplasmic (GPD1, Q5EA88)

## Metabolites
Coenzyme A; DG(20:0/22:6(4Z,7Z,10Z,13Z,16Z,19Z)/0:0); Dihydroxyacetone phosphate; Docosahexaenoyl-CoA; Eicosanoyl-CoA; Glycerol 3-phosphate; Hydrogen Ion; LysoPA(20:0/0:0); NAD; NADH; Osbondoyl-CoA; PA(20:0/22:6(4Z,7Z,10Z,13Z,16Z,19Z)); Phosphate; TG(20:0/22:6(4Z,7Z,10Z,13Z,16Z,19Z)/22:5(4Z,7Z,10Z,13Z,16Z)); Water

## References
PMID 16305752, PMID 16276094, PMID 11860120, PMID 19393038, PMID 11827942, PMID 12077321